trehalose degradation II (cytosolic) in Phycisphaera mikurensis
Subsystem of Phycisphaera-mikurensis (paromita98/RECONSTRUCTION-OF-GENOME-SCALE-METABOLIC-MODEL), a genome-scale metabolic model of Phycisphaera mikurensis. It holds 3 reactions.

1. ATP:D-glucose 6-phosphotransferase (rxn00216_c0), EC 2.7.1.1, 2.7.1.2
   ATP + D-Glucose => H+ + ADP + D-glucose-6-phosphate  (cytosol)
   KEGG R00299; MetaNetX MNXR100612

2. ATP:beta-D-glucose 6-phosphotransferase (rxn01169_c0), EC 2.7.1.1, 2.7.1.2
   beta-D-Glucose + ATP => H+ + ADP + beta-D-Glucose 6-phosphate  (cytosol)
   KEGG R01600; MetaNetX MNXR107081

3. ATP:alpha-D-glucose 6-phosphotransferase (rxn15249_c0), EC 2.7.1.1, 2.7.1.2
   ATP + ALPHA-D-GLUCOSE => H+ + ADP + 6-O-phosphonato-alpha-D-glucopyranose  (cytosol)